Pathway: Biosynthesis of nucleotide sugars - Pseudomonas poae
KEGG pathway ppz01250
Organism: Pseudomonas poae (Prokaryotes > Bacteria > other Gammaproteobacteria > Pseudomonas)
Projected from a reference pathway through KEGG orthologs, so not all of it need apply to this organism.
Class: Pathway map

UDP-MurNAc biosynthesis, Fru-6P => UDP-MurNAc (module M00995, complete in this genome)
Step 1: D-Fructose 6-phosphate => D-Glucosamine 6-phosphate. L-Glutamine + D-Fructose 6-phosphate <=> L-Glutamate + D-Glucosamine 6-phosphate (R00768, EC 2.6.1.16). Catalysed by glutamine---fructose-6-phosphate transaminase (isomerizing): H045_15965, H045_20930.
Step 2: D-Glucosamine 6-phosphate => alpha-D-Glucosamine 1-phosphate. alpha-D-Glucosamine 1-phosphate <=> D-Glucosamine 6-phosphate (R02060, EC 5.4.2.10). Catalysed by phosphoglucosamine mutase: glmM (H045_16845).
Step 3: alpha-D-Glucosamine 1-phosphate => N-Acetyl-alpha-D-glucosamine 1-phosphate. Acetyl-CoA + alpha-D-Glucosamine 1-phosphate <=> CoA + N-Acetyl-alpha-D-glucosamine 1-phosphate (R05332, EC 2.3.1.157). Catalysed by bifunctional UDP-N-acetylglucosamine pyrophosphorylase / glucosamine-1-phosphate N-acetyltransferase: H045_20940.
Step 4: N-Acetyl-alpha-D-glucosamine 1-phosphate => UDP-N-acetyl-alpha-D-glucosamine. UTP + N-Acetyl-alpha-D-glucosamine 1-phosphate <=> Diphosphate + UDP-N-acetyl-alpha-D-glucosamine (R00416, EC 2.7.7.23). Catalysed by bifunctional UDP-N-acetylglucosamine pyrophosphorylase / glucosamine-1-phosphate N-acetyltransferase: H045_20940.
Step 5: UDP-N-acetyl-alpha-D-glucosamine => UDP-N-acetyl-3-(1-carboxyvinyl)-D-glucosamine. Phosphoenolpyruvate + UDP-N-acetyl-alpha-D-glucosamine <=> UDP-N-acetyl-3-(1-carboxyvinyl)-D-glucosamine + Orthophosphate (R00660, EC 2.5.1.7). Catalysed by UDP-N-acetylglucosamine 1-carboxyvinyltransferase: H045_01240.
Step 6: UDP-N-acetyl-3-(1-carboxyvinyl)-D-glucosamine => UDP-N-acetylmuramate. UDP-N-acetylmuramate + NAD+ <=> UDP-N-acetyl-3-(1-carboxyvinyl)-D-glucosamine + NADH + H+ (R03191, EC 1.3.1.98). Catalysed by UDP-N-acetylmuramate dehydrogenase: murB (H045_11050). Alternatively: UDP-N-acetylmuramate + NADP+ <=> UDP-N-acetyl-3-(1-carboxyvinyl)-D-glucosamine + NADPH + H+ (R03192, EC 1.3.1.98). Catalysed by UDP-N-acetylmuramate dehydrogenase: murB.

CMP-KDO biosynthesis, ribulose-5P => CMP-KDO (module M00063, complete in this genome)
Step 1: D-Ribulose 5-phosphate => D-Arabinose 5-phosphate. D-Arabinose 5-phosphate <=> D-Ribulose 5-phosphate (R01530, EC 5.3.1.13). Catalysed by arabinose-5-phosphate isomerase: H045_01205.
Step 2: D-Arabinose 5-phosphate => 3-Deoxy-D-manno-octulosonate 8-phosphate. 3-Deoxy-D-manno-octulosonate 8-phosphate + Orthophosphate <=> Phosphoenolpyruvate + D-Arabinose 5-phosphate + H2O (R03254, EC 2.5.1.55). Catalysed by 2-dehydro-3-deoxyphosphooctonate aldolase (KDO 8-P synthase): H045_03255.
Step 3: 3-Deoxy-D-manno-octulosonate 8-phosphate => 3-Deoxy-D-manno-octulosonate. 3-Deoxy-D-manno-octulosonate 8-phosphate + H2O <=> 3-Deoxy-D-manno-octulosonate + Orthophosphate (R03350, EC 3.1.3.45). Catalysed by 3-deoxy-D-manno-octulosonate 8-phosphate phosphatase (KDO 8-P phosphatase): H045_01200.
Step 4: 3-Deoxy-D-manno-octulosonate => CMP-3-deoxy-D-manno-octulosonate. CTP + 3-Deoxy-D-manno-octulosonate <=> Diphosphate + CMP-3-deoxy-D-manno-octulosonate (R03351, EC 2.7.7.38). Catalysed by 3-deoxy-manno-octulosonate cytidylyltransferase (CMP-KDO synthetase): H045_11060.

dTDP-L-Rha biosynthesis, Glc-1P => dTDP-L-Rha (module M00793, complete in this genome)
Step 1: D-Glucose 1-phosphate => dTDP-glucose. dTTP + D-Glucose 1-phosphate <=> Diphosphate + dTDP-glucose (R02328, EC 2.7.7.24). Catalysed by glucose-1-phosphate thymidylyltransferase: H045_22315.
Step 2: dTDP-glucose => dTDP-4-oxo-6-deoxy-D-glucose. dTDP-glucose <=> dTDP-4-oxo-6-deoxy-D-glucose + H2O (R06513, EC 4.2.1.46). Catalysed by dTDP-glucose 4,6-dehydratase: H045_22320.
Step 3: dTDP-4-oxo-6-deoxy-D-glucose <=> dTDP-4-dehydro-beta-L-rhamnose (R06514, EC 5.1.3.13). Catalysed by dTDP-4-dehydrorhamnose 3,5-epimerase: H045_22310.
Step 4: dTDP-4-dehydro-beta-L-rhamnose => dTDP-L-rhamnose. dTDP-L-rhamnose + NADP+ <=> dTDP-4-dehydro-beta-L-rhamnose + NADPH + H+ (R02777, EC 1.1.1.133). Catalysed by dTDP-4-dehydrorhamnose reductase: H045_17805, H045_22305.

UDP-GalNAcA biosynthesis, UDP-GlcNAc => UDP-GalNAcA (module M01036, complete in this genome)
Step 1: UDP-N-acetyl-alpha-D-glucosamine => UDP-N-acetyl-2-amino-2-deoxy-D-glucuronate. UDP-N-acetyl-alpha-D-glucosamine + 2 NAD+ + H2O <=> UDP-N-acetyl-2-amino-2-deoxy-D-glucuronate + 2 NADH + 2 H+ (R00421, EC 1.1.1.136). Catalysed by UDP-N-acetyl-D-glucosamine/UDP-N-acetyl-D-galactosamine dehydrogenase: H045_04675.
Step 2: UDP-N-acetyl-2-amino-2-deoxy-D-glucuronate <=> UDP-N-acetyl-D-galactosaminuronic acid (R08706, EC 5.1.3.45). Catalysed by UDP-N-acetylglucosamine/UDP-N-acetyl-alpha-D-glucosaminouronate 4-epimerase: H045_04680.
Step 3: From the substrate of step 1: UDP-N-acetyl-alpha-D-glucosamine <=> UDP-N-acetyl-D-galactosamine (R00418, EC 5.1.3.7). Catalysed by UDP-N-acetylglucosamine/UDP-N-acetyl-alpha-D-glucosaminouronate 4-epimerase: H045_04680.
Step 4: UDP-N-acetyl-D-galactosamine => UDP-N-acetyl-D-galactosaminuronic acid. UDP-N-acetyl-D-galactosamine + 2 NAD+ + H2O <=> UDP-N-acetyl-D-galactosaminuronic acid + 2 NADH + 2 H+ (R06894, EC 1.1.1.-). Catalysed by UDP-N-acetyl-D-glucosamine/UDP-N-acetyl-D-galactosamine dehydrogenase: H045_04675.

UDP-MurNAc biosynthesis, anhMurNAc => UDP-MurNAc (module M00996, complete in this genome)
Step 1: 1,6-Anhydro-N-acetyl-beta-muramate => N-Acetylmuramic acid 6-phosphate. ATP + 1,6-Anhydro-N-acetyl-beta-muramate + H2O <=> ADP + N-Acetylmuramic acid 6-phosphate (R12755, EC 2.7.1.170). Catalysed by anhydro-N-acetylmuramic acid kinase: anmK (H045_18110).
Step 2: N-Acetylmuramic acid 6-phosphate => N-Acetylmuramate. N-Acetylmuramic acid 6-phosphate + H2O <=> N-Acetylmuramate + Orthophosphate (R11785, EC 3.1.3.105). Catalysed by N-acetyl-D-muramate 6-phosphate phosphatase: H045_04595.
Step 3: N-Acetylmuramate => N-Acetylmuramic acid alpha-1-phosphate. N-Acetylmuramate + ATP <=> N-Acetylmuramic acid alpha-1-phosphate + ADP (R11024, EC 2.7.1.221). Catalysed by N-acetylmuramate 1-kinase: H045_18255.
Step 4: N-Acetylmuramic acid alpha-1-phosphate => UDP-N-acetylmuramate. N-Acetylmuramic acid alpha-1-phosphate + UTP <=> UDP-N-acetylmuramate + Diphosphate (R11025, EC 2.7.7.99). Catalysed by N-acetyl-alpha-D-muramate 1-phosphate uridylyltransferase: H045_18250.

UDP-Glc biosynthesis, Glc => UDP-Glc (module M00549, complete in this genome)
Step 1: alpha-D-Glucose => alpha-D-Glucose 6-phosphate. ATP + alpha-D-Glucose <=> ADP + alpha-D-Glucose 6-phosphate (R01786, EC 2.7.1.2). Catalysed by glucokinase: glk (H045_15680).
Step 2: alpha-D-Glucose 6-phosphate => D-Glucose 1-phosphate. D-Glucose 1-phosphate <=> alpha-D-Glucose 6-phosphate (R00959, EC 5.4.2.2). Catalysed by phosphoglucomutase: H045_08000; phosphomannomutase / phosphoglucomutase: H045_20235.
Step 3: D-Glucose 1-phosphate => UDP-glucose. UTP + D-Glucose 1-phosphate <=> Diphosphate + UDP-glucose (R00289, EC 2.7.7.9). Catalysed by UTP--glucose-1-phosphate uridylyltransferase: H045_08470.

GDP-Man biosynthesis, Fru-6P => GDP-Man (module M01000, complete in this genome)
Step 1: D-Fructose 6-phosphate <=> D-Mannose 6-phosphate. D-Mannose 6-phosphate <=> D-Fructose 6-phosphate (R00772, EC 5.3.1.8). Catalysed by mannose-1-phosphate guanylyltransferase / mannose-6-phosphate isomerase: H045_01635, H045_06020.
Step 2: D-Mannose 6-phosphate <=> D-Mannose 1-phosphate (R01818, EC 5.4.2.8). Catalysed by phosphomannomutase / phosphoglucomutase: H045_20235.
Step 3: D-Mannose 1-phosphate => GDP-mannose. GTP + D-Mannose 1-phosphate <=> Diphosphate + GDP-mannose (R00885, EC 2.7.7.13). Catalysed by mannose-1-phosphate guanylyltransferase / mannose-6-phosphate isomerase: H045_01635, H045_06020.

ADP-LDmanHep biosynthesis, sedoheptulose-7P => ADP-LDmanHep (module M00064, partly present)
Step 1: Sedoheptulose 7-phosphate <=> D-glycero-beta-D-manno-Heptose 7-phosphate (R05645, EC 5.3.1.28). Catalysed by D-sedoheptulose 7-phosphate isomerase: H045_01400.
Step 2: D-glycero-beta-D-manno-Heptose 7-phosphate => D-glycero-beta-D-manno-Heptose 1,7-bisphosphate. ATP + D-glycero-beta-D-manno-Heptose 7-phosphate <=> ADP + D-glycero-beta-D-manno-Heptose 1,7-bisphosphate (R05646, EC 2.7.1.167). Catalysed by D-beta-D-heptose 7-phosphate kinase / D-beta-D-heptose 1-phosphate adenosyltransferase: H045_23270.
Step 3: D-glycero-beta-D-manno-Heptose 1,7-bisphosphate => D-glycero-beta-D-manno-Heptose 1-phosphate. D-glycero-beta-D-manno-Heptose 1,7-bisphosphate + H2O <=> D-glycero-beta-D-manno-Heptose 1-phosphate + Orthophosphate (R05647, EC 3.1.3.82). Catalysed by D-glycero-D-manno-heptose 1,7-bisphosphate phosphatase: H045_21160.
Step 4: D-glycero-beta-D-manno-Heptose 1-phosphate => ADP-D-glycero-beta-D-manno-heptose. ATP + D-glycero-beta-D-manno-Heptose 1-phosphate <=> Diphosphate + ADP-D-glycero-beta-D-manno-heptose (R05644, EC 2.7.7.70). Catalysed by D-beta-D-heptose 7-phosphate kinase / D-beta-D-heptose 1-phosphate adenosyltransferase: H045_23270.
Step 5: ADP-D-glycero-beta-D-manno-heptose => ADP-L-glycero-beta-D-manno-heptose. Reaction R05176. No gene is listed for this step.

Und-P-alpha-L-Ara4N biosynthesis, UDP-Glc => UDP-L-Ara4FN => Und-P-alpha-L-Ara4N (module M00761, partly present)
Step 1: UDP-glucose => UDP-glucuronate. UDP-glucose + H2O + 2 NAD+ <=> UDP-glucuronate + 2 NADH + 2 H+ (R00286, EC 1.1.1.22). Catalysed by UDPglucose 6-dehydrogenase: H045_08685.
Step 2: UDP-glucuronate => UDP-L-Ara4O. UDP-glucuronate + NAD+ <=> UDP-L-Ara4O + CO2 + NADH + H+ (R07658, EC 1.1.1.305). Catalysed by UDP-4-amino-4-deoxy-L-arabinose formyltransferase / UDP-glucuronic acid dehydrogenase (UDP-4-keto-hexauronic acid decarboxylating): H045_08710.
Step 3: UDP-L-Ara4O => UDP-L-Ara4N. Reaction R07659. No gene is listed for this step.
Step 4: UDP-L-Ara4N => UDP-L-Ara4FN. 10-Formyltetrahydrofolate + UDP-L-Ara4N <=> Tetrahydrofolate + UDP-L-Ara4FN (R07660, EC 2.1.2.13). Catalysed by UDP-4-amino-4-deoxy-L-arabinose formyltransferase / UDP-glucuronic acid dehydrogenase (UDP-4-keto-hexauronic acid decarboxylating): H045_08710.
Step 5: UDP-L-Ara4FN => Undecaprenyl phosphate alpha-L-Ara4FN. UDP-L-Ara4FN + di-trans,poly-cis-Undecaprenyl phosphate <=> Undecaprenyl phosphate alpha-L-Ara4FN + UDP (R07661, EC 2.4.2.53). Catalysed by undecaprenyl-phosphate 4-deoxy-4-formamido-L-arabinose transferase: H045_08715.
Step 6: Undecaprenyl phosphate alpha-L-Ara4FN => Undecaprenyl phosphate alpha-L-Ara4N. Undecaprenyl phosphate alpha-L-Ara4FN + H2O <=> Undecaprenyl phosphate alpha-L-Ara4N + Formate (R07662, EC 3.5.1.-). Catalysed by undecaprenyl phosphate-alpha-L-ara4FN deformylase: H045_08705.

GDP-DDmanHep biosynthesis, sedoheptulose-7P => GDP-DDmanHep (module M01028, partly present)
Step 1: Sedoheptulose 7-phosphate <=> D-glycero-alpha-D-manno-Heptose 7-phosphate (R09769, EC 5.3.1.28). Catalysed by D-sedoheptulose 7-phosphate isomerase: H045_01400.
Step 2: D-glycero-alpha-D-manno-Heptose 7-phosphate => D-glycero-alpha-D-manno-Heptose 1,7-bisphosphate. Reaction R09770. No gene is listed for this step.
Step 3: D-glycero-alpha-D-manno-Heptose 1,7-bisphosphate => D-glycero-alpha-D-manno-Heptose 1-phosphate. D-glycero-alpha-D-manno-Heptose 1,7-bisphosphate + H2O <=> D-glycero-alpha-D-manno-Heptose 1-phosphate + Orthophosphate (R09771, EC 3.1.3.83). Catalysed by D-glycero-D-manno-heptose 1,7-bisphosphate phosphatase: H045_21160.
Step 4: D-glycero-alpha-D-manno-Heptose 1-phosphate => GDP-D-glycero-alpha-D-manno-heptose. Reaction R09772. No gene is listed for this step.

Further reactions
  UDP-N-acetyl-alpha-D-glucosamine => UDP-2-acetamido-4-dehydro-2,6-dideoxyglucose. UDP-N-acetyl-alpha-D-glucosamine <=> UDP-2-acetamido-4-dehydro-2,6-dideoxyglucose + H2O (R10266, EC 4.2.1.135). Catalysed by UDP-N-acetylglucosamine 4,6-dehydratase: H045_04735.
  CDP-4-dehydro-6-deoxy-D-glucose => CDP-4-dehydro-3,6-dideoxy-D-glucose. CDP-4-dehydro-3,6-dideoxy-D-glucose + NAD+ + H2O <=> CDP-4-dehydro-6-deoxy-D-glucose + NADH + H+ (R03391, EC 1.17.1.1). Catalysed by CDP-4-dehydro-6-deoxyglucose reductase, E3: H045_19835.
  CDP-4-dehydro-6-deoxy-D-glucose => CDP-4-dehydro-3,6-dideoxy-D-glucose. CDP-4-dehydro-3,6-dideoxy-D-glucose + NADP+ + H2O <=> CDP-4-dehydro-6-deoxy-D-glucose + NADPH + H+ (R03392, EC 1.17.1.1). Catalysed by CDP-4-dehydro-6-deoxyglucose reductase, E3: H045_19835.
  GDP-4-amino-4,6-dideoxy-alpha-D-mannose => GDP-4-acetamido-4,6-dideoxy-alpha-D-mannose. Acetyl-CoA + GDP-4-amino-4,6-dideoxy-alpha-D-mannose <=> CoA + GDP-4-acetamido-4,6-dideoxy-alpha-D-mannose (R10514, EC 2.3.1.227). Catalysed by GDP-perosamine N-acetyltransferase: H045_04745.
  UDP-glucose <=> UDP-alpha-D-galactose (R00291, EC 5.1.3.2). Catalysed by UDP-glucose 4-epimerase: H045_23275.
  GDP-mannose => GDP-D-mannuronate. GDP-mannose + H2O + 2 NAD+ <=> GDP-D-mannuronate + 2 NADH + 2 H+ (R00880, EC 1.1.1.132). Catalysed by GDP-mannose 6-dehydrogenase: H045_01690.
  alpha-D-Glucose 6-phosphate <=> D-Fructose 6-phosphate (R13199, EC 5.3.1.9). Catalysed by glucose-6-phosphate isomerase: pgi (H045_16780).
  N-Acetyl-D-glucosamine => N-Acetyl-alpha-D-glucosamine 1-phosphate. N-Acetyl-D-glucosamine + ATP <=> N-Acetyl-alpha-D-glucosamine 1-phosphate + ADP (R08968, EC 2.7.1.162, 2.7.1.-). Catalysed by N-acetylmuramate 1-kinase: H045_18255.
  D-Fructose => D-Fructose 6-phosphate. ATP + D-Fructose <=> ADP + D-Fructose 6-phosphate (R00760, EC 2.7.1.4). Catalysed by fructokinase: H045_10040.

Modules complete in this genome
  CMP-KDO biosynthesis, ribulose-5P => CMP-KDO (M00063)
  UDP-Glc biosynthesis, Glc => UDP-Glc (M00549)
  dTDP-L-Rha biosynthesis, Glc-1P => dTDP-L-Rha (M00793)
  UDP-GlcNAc biosynthesis, prokaryotes, Fru-6P => UDP-GlcNAc (M00909)
  UDP-MurNAc biosynthesis, Fru-6P => UDP-MurNAc (M00995)
  UDP-GalNAcA biosynthesis, UDP-GlcNAc => UDP-GalNAcA (M01036)
  UDP-MurNAc biosynthesis, anhMurNAc => UDP-MurNAc (M00996)
  GDP-Man biosynthesis, Fru-6P => GDP-Man (M01000)
